One subsystem of Gut microbiome atlas model msp_0080, a genome-scale metabolic model of Prevotellamassilia timonensis (metagenomic species pangenome msp_0080): 28 reactions.
The model file names no subsystems; reactions are grouped by the subsystem or pathway that their identifiers have in BiGG, VMH, KEGG or MetaCyc, so a group may be only a fragment of its pathway.

1. 5-Aminolevulinate hydro-lyase(adding 5-aminolevulinate and, EC 4.2.1.24
   2 5-Aminolevulinate -> 2 H2O + H+ + Porphobilinogen  (cytosol)

2. Porphobilinogen ammonia-lyase (polymerizing), EC 2.5.1.61, 4.3.1.8
   H2O + 4 Porphobilinogen -> 4 NH3 + Hydroxymethylbilane  (cytosol)

3. Hydroxymethylbilane hydro-lyase(cyclizing), EC 4.2.1.75
   Hydroxymethylbilane <-> H2O + UroporphyrinogenIII  (cytosol)

4. S-Adenosyl-L-methionine:uroporphyrin-III C-methyltransferase, EC 2.1.1.107
   2 S-Adenosyl-L-methionine + UroporphyrinogenIII <-> 2 S-Adenosyl-homocysteine + 2 H+ + Precorrin 2  (cytosol)

5. S-Adenosyl-L-methionine:precorrin-3B C17-methyltransferase, EC 2.1.1.131
   S-Adenosyl-L-methionine + Precorrin 3B <-> S-Adenosyl-homocysteine + 2 H+ + Precorrin 4  (cytosol)

6. S-adenosyl-L-methionine:precorrin-4 C11 methyltransferase, EC 2.1.1.133
   S-Adenosyl-L-methionine + Precorrin 4 <-> S-Adenosyl-homocysteine + H+ + Precorrin 5  (cytosol)

7. precorrin-3B C17-methyltransferase, EC 2.1.1.131
   S-Adenosyl-L-methionine + Cobalt-precorrin 3 <-> S-Adenosyl-homocysteine + H+ + Cobalt-precorrin 4  (cytosol)

8. cobalt-precorrin-4 methyltransferase, EC 2.1.1.133
   S-Adenosyl-L-methionine + Cobalt-precorrin 4 <-> S-Adenosyl-homocysteine + Cobalt-precorrin 5  (cytosol)

9. Uroporphyrinogen-III carboxy-lyase, EC 4.1.1.37
   4 H+ + UroporphyrinogenIII <-> 4 CO2 + CoproporphyrinogenIII  (cytosol)

10. Coproporphyrinogen:oxygen oxidoreductase(decarboxylating), EC 1.3.3.3
   O2 + 2 H+ + CoproporphyrinogenIII -> 2 H2O + 2 CO2 + ProtoporphyrinogenIX  (cytosol)

11. coproporphyrinogen-III:S-adenosyl-L-methionine, EC 1.3.99.22
   2 S-Adenosyl-L-methionine + CoproporphyrinogenIII <-> 2 CO2 + 2 L-Methionine + ProtoporphyrinogenIX + 2 5'-Deoxyadenosine  (cytosol)

12. Protoporphyrin ferro-lyase, EC 4.99.1.1
   Protoporphyrin + Fe2+ -> Heme + 2 H+  (cytosol)

13. Nicotinate-nucleotide:dimethylbenzimidazole, EC 2.4.2.21
   Nicotinate ribonucleotide + Dimethylbenzimidazole <-> H+ + Niacin + alpha-Ribazole 5'-phosphate  (cytosol)

14. Uroporphyrinogen I carboxy-lyase, EC 4.1.1.37
   4 H+ + UroporphyrinogenI <-> 4 CO2 + CoproporphyrinogenI  (cytosol)

15. Adenosylcobalamin 5'-phosphate synthase, EC 2.7.8.26
   alpha-Ribazole + Adenosylcobinamide-GDP <-> GMP + Calomide  (cytosol)

16. cob(I)alamin adenosyltransferase, EC 2.5.1.17
   ATP + Cbl <-> Calomide + Triphosphate  (cytosol)

17. ATP:cob(I)yrinic acid-a,c-diamide Cobeta-adenosyltransferase, EC 2.5.1.17
   Triphosphate + Adenosyl cobyrinate diamide -> ATP + Cob(I)yrinate diamide  (cytosol)

18. ATP:cobinamide Cobeta-adenosyltransferase, EC 2.5.1.17
   Triphosphate + Adenosyl cobinamide -> ATP + Cobinamide  (cytosol)

19. adenosylcobyric acid synthase (glutamine-hydrolysing), EC 6.3.5.10
   4 H2O + 4 ATP + 4 L-Glutamine + Adenosyl cobyrinate diamide <-> 4 ADP + 4 Phosphate + 4 L-Glutamate + 4 H+ + Adenosylcobyric acid  (cytosol)

20. rxn06887, EC 6.3.5.9
   2 H2O + 2 ATP + 2 L-Glutamine + Hydrogenobyrinate <-> 2 ADP + 2 Phosphate + 2 L-Glutamate + 2 H+ + Hydrogenobyrinate diamide  (cytosol)

21. L-Glutamate:tRNA(Glu) ligase (AMP-forming), EC 6.1.1.17, 6.1.1.24
   ATP + L-Glutamate + H+ + tRNA-Glu -> PPi + AMP + L-Glutamyl-tRNA-Glu  (cytosol)

22. rxn06979, EC 6.3.1.-
   2 H2O + 2 ATP + 2 L-Glutamine + Cobyrinate <-> 2 ADP + 2 Phosphate + 2 L-Glutamate + 2 H+ + Cob(II)yrinate diamide  (cytosol)

23. cobaltochelatase, EC 6.6.1.2
   H2O + ATP + Co2+ + Hydrogenobyrinate diamide <-> ADP + Phosphate + 2 H+ + Cob(II)yrinate diamide  (cytosol)

24. adenosylcobyric acid:(R)-1-aminopropan-2-yl phosphate ligase, EC 6.3.1.10
   ATP + (R)-1-Aminopropan-2-yl phosphate + Adenosylcobyric acid <-> ADP + Phosphate + 2 H+ + Adenosyl cobinamide phosphate  (cytosol)

25. sirohydrochlorin cobalt-lyase, EC 4.99.1.3
   Cobalt-precorrin 2 -> 2 H+ + Co2+ + Sirohydrochlorin  (cytosol)

26. L-threonine-O-3-phosphate carboxy-lyase, EC 4.1.1.81
   H+ + L-Threonine phosphate -> CO2 + (R)-1-Aminopropan-2-yl phosphate  (cytosol)

27. adenosylcobyric acid:(R)-1-aminopropan-2-ol ligase (ADP-forming), EC 6.3.1.10
   ADP + Phosphate + H+ + Adenosyl cobinamide -> ATP + 1-Aminopropan-2-ol + Adenosylcobyric acid  (cytosol)

28. rxn07586, EC 3.7.1.12
   H+ + Acetaldehyde + Cobalt-precorrin 5B -> H2O + Cobalt-precorrin 5  (cytosol)

Subsystem: Porphyrin and chlorophyll metabolism